A KEGG organism pathway
Organism: Qipengyuania xiapuensis (Prokaryotes > Bacteria > Alphaproteobacteria > Qipengyuania)
Genes are placed on KEGG's reference pathway by orthology. The organism may not use every step.
Only part of this genome's gene assignments is listed here.

[Reaction sequence 1]
1) Octanoyl-[acp] => [Lipoyl-carrier protein E2]-N6-octanoyl-L-lysine. Octanoyl-[acp] + Lipoyl-carrier protein E2 <=> [Lipoyl-carrier protein E2]-N6-octanoyl-L-lysine + Acyl-carrier protein (R12427, EC 2.3.1.181). Catalysed by lipoyl(octanoyl) transferase: lipB (K3162_10960).
2) [Lipoyl-carrier protein E2]-N6-octanoyl-L-lysine => Enzyme N6-(dihydrolipoyl)lysine. [Lipoyl-carrier protein E2]-N6-octanoyl-L-lysine + [Fe-S] cluster scaffold protein carrying a [4Fe-4S]2+ cluster + 2 S-Adenosyl-L-methionine + 2 Reduced [2Fe-2S] ferredoxin + 8 H+ <=> Enzyme N6-(dihydrolipoyl)lysine + [Fe-S] cluster scaffold protein + 2 Hydrogen sulfide + 4 Fe2+ + 2 L-Methionine + 2 5'-Deoxyadenosine + 2 Oxidized [2Fe-2S] ferredoxin (R12423, EC 2.8.1.8). Catalysed by lipoyl synthase: lipA (K3162_01390).
3) From the substrate of step 1: Octanoyl-[acp] => [Glycine cleavage system H]-N6-octanoyl-L-lysine. Octanoyl-[acp] + Glycine cleavage system H <=> [Glycine cleavage system H]-N6-octanoyl-L-lysine + Acyl-carrier protein (R12428, EC 2.3.1.181). Catalysed by lipoyl(octanoyl) transferase: lipB.
4) [Glycine cleavage system H]-N6-octanoyl-L-lysine => Dihydrolipoylprotein. [Glycine cleavage system H]-N6-octanoyl-L-lysine + [Fe-S] cluster scaffold protein carrying a [4Fe-4S]2+ cluster + 2 S-Adenosyl-L-methionine + 2 Reduced [2Fe-2S] ferredoxin + 8 H+ <=> Dihydrolipoylprotein + [Fe-S] cluster scaffold protein + 2 Hydrogen sulfide + 4 Fe2+ + 2 L-Methionine + 2 5'-Deoxyadenosine + 2 Oxidized [2Fe-2S] ferredoxin (R12424, EC 2.8.1.8). Catalysed by lipoyl synthase: lipA.

[Reaction sequence 2 (genes listed for only part of it)]
1) IMP => N6-(1,2-Dicarboxyethyl)-AMP. Reaction R01135.
2) N6-(1,2-Dicarboxyethyl)-AMP => AMP. N6-(1,2-Dicarboxyethyl)-AMP <=> Fumarate + AMP (R01083, EC 4.3.2.2). Catalysed by adenylosuccinate lyase: purB (K3162_00220).
3) AMP => ADP. Reaction R00127 or R00333.
4) ADP => ATP. ATP + NDP <=> ADP + Nucleoside triphosphate (R00331, EC 2.7.4.6). Catalysed by nucleoside-diphosphate kinase: ndk (K3162_12155).

[Reaction sequence 3 (genes listed for only part of it)]
1) Malonyl-[acyl-carrier protein] => Malonyl-[acp] methyl ester. Reaction R09543.
2) Malonyl-[acp] methyl ester => 3-Ketoglutaryl-[acp] methyl ester. Malonyl-[acp] methyl ester + Malonyl-[acyl-carrier protein] <=> 3-Ketoglutaryl-[acp] methyl ester + CO2 + Acyl-carrier protein (R10115, EC 2.3.1.179). Catalysed by 3-oxoacyl-[acyl-carrier-protein] synthase II: fabF (K3162_03440).
3) 3-Ketoglutaryl-[acp] methyl ester => 3-Hydroxyglutaryl-[acp] methyl ester. 3-Ketoglutaryl-[acp] methyl ester + NADPH + H+ <=> 3-Hydroxyglutaryl-[acp] methyl ester + NADP+ (R10116, EC 1.1.1.100). Catalysed by 3-oxoacyl-[acyl-carrier protein] reductase: K3162_00435, fabG (K3162_00500), K3162_00650.
4) 3-Hydroxyglutaryl-[acp] methyl ester => Enoylglutaryl-[acp] methyl ester. 3-Hydroxyglutaryl-[acp] methyl ester <=> Enoylglutaryl-[acp] methyl ester + H2O (R10117, EC 4.2.1.59). Catalysed by 3-hydroxyacyl-[acyl-carrier-protein] dehydratase: fabZ (K3162_03600).
5) Enoylglutaryl-[acp] methyl ester => Glutaryl-[acp] methyl ester. Enoylglutaryl-[acp] methyl ester + NADPH + H+ <=> Glutaryl-[acp] methyl ester + NADP+ (R10118, EC 1.3.1.10). Catalysed by enoyl-[acyl-carrier protein] reductase I: fabI (K3162_08660).
6) Glutaryl-[acp] methyl ester => 3-Ketopimeloyl-[acp] methyl ester. Glutaryl-[acp] methyl ester + Malonyl-[acyl-carrier protein] <=> 3-Ketopimeloyl-[acp] methyl ester + CO2 + Acyl-carrier protein (R10119, EC 2.3.1.179). Catalysed by 3-oxoacyl-[acyl-carrier-protein] synthase II: fabF.
7) 3-Ketopimeloyl-[acp] methyl ester => 3-Hydroxypimeloyl-[acp] methyl ester. 3-Ketopimeloyl-[acp] methyl ester + NADPH + H+ <=> 3-Hydroxypimeloyl-[acp] methyl ester + NADP+ (R10120, EC 1.1.1.100). Catalysed by 3-oxoacyl-[acyl-carrier protein] reductase: K3162_00435, fabG, K3162_00650.
8) 3-Hydroxypimeloyl-[acp] methyl ester => Enoylpimeloyl-[acp] methyl ester. 3-Hydroxypimeloyl-[acp] methyl ester <=> Enoylpimeloyl-[acp] methyl ester + H2O (R10121, EC 4.2.1.59). Catalysed by 3-hydroxyacyl-[acyl-carrier-protein] dehydratase: fabZ.
9) Enoylpimeloyl-[acp] methyl ester => Pimeloyl-[acyl-carrier protein] methyl ester. Enoylpimeloyl-[acp] methyl ester + NADPH + H+ <=> Pimeloyl-[acyl-carrier protein] methyl ester + NADP+ (R10122, EC 1.3.1.10). Catalysed by enoyl-[acyl-carrier protein] reductase I: fabI.
10) Pimeloyl-[acyl-carrier protein] methyl ester => Pimeloyl-[acyl-carrier protein]. Reaction R09725.

[Reaction sequence 4 (genes listed for only part of it)]
1) L-Glutamate => L-Glutamyl-tRNA(Glu). tRNA(Glu) + L-Glutamate + ATP <=> L-Glutamyl-tRNA(Glu) + Diphosphate + AMP (R05578, EC 6.1.1.17). Catalysed by glutamyl-tRNA synthetase: gltX (K3162_01175), gltX (K3162_09795).
2) L-Glutamyl-tRNA(Glu) => (S)-4-Amino-5-oxopentanoate. Reaction R04109.
3) (S)-4-Amino-5-oxopentanoate => 5-Aminolevulinate. Reaction R02272.
4) 5-Aminolevulinate => Porphobilinogen. 2 5-Aminolevulinate <=> Porphobilinogen + 2 H2O (R00036, EC 4.2.1.24). Catalysed by porphobilinogen synthase: hemB (K3162_08515).
5) Porphobilinogen => Hydroxymethylbilane. 4 Porphobilinogen + H2O <=> Hydroxymethylbilane + 4 Ammonia (R00084, EC 2.5.1.61). Catalysed by hydroxymethylbilane synthase: hemC (K3162_11890).
6) Hydroxymethylbilane => Uroporphyrinogen III. Reaction R03165.
7) Uroporphyrinogen III => Coproporphyrinogen III. Uroporphyrinogen III <=> Coproporphyrinogen III + 4 CO2 (R03197, EC 4.1.1.37). Catalysed by uroporphyrinogen decarboxylase: hemE (K3162_08400).
8) Coproporphyrinogen III => Protoporphyrinogen IX. Coproporphyrinogen III + Oxygen <=> Protoporphyrinogen IX + 2 CO2 + 2 H2O (R03220, EC 1.3.3.3). Catalysed by coproporphyrinogen III oxidase: hemF (K3162_10410). Alternatively: Coproporphyrinogen III + 2 S-Adenosyl-L-methionine <=> Protoporphyrinogen IX + 2 CO2 + 2 L-Methionine + 2 5'-Deoxyadenosine (R06895, EC 1.3.98.3). Catalysed by oxygen-independent coproporphyrinogen III oxidase: hemN (K3162_03330).
9) Protoporphyrinogen IX => Protoporphyrin. Reaction R03222 or R09489 or R12605.
10) Protoporphyrin => Heme. Protoporphyrin + Fe2+ <=> Heme + 2 H+ (R00310, EC 4.98.1.1). Catalysed by protoporphyrin/coproporphyrin ferrochelatase: hemH (K3162_06350).

[Reaction sequence 5 (genes listed for only part of it)]
1) UMP <=> UDP. ATP + UMP <=> ADP + UDP (R00158, EC 2.7.4.22). Catalysed by uridylate kinase: pyrH (K3162_03640).
2) UDP <=> UTP. ATP + UDP <=> ADP + UTP (R00156, EC 2.7.4.6). Catalysed by nucleoside-diphosphate kinase: ndk.
3) UTP => CTP. Reaction R00571 or R00573.
4) CTP <=> CDP. ATP + CDP <=> ADP + CTP (R00570, EC 2.7.4.6). Catalysed by nucleoside-diphosphate kinase: ndk.

[Reaction sequence 6 (genes listed for only part of it)]
1) L-Aspartate => Iminoaspartate. L-Aspartate + Oxygen <=> Iminoaspartate + Hydrogen peroxide (R00481, EC 1.4.3.16). Catalysed by L-aspartate oxidase: nadB (K3162_07395).
2) Iminoaspartate => Quinolinate. Quinolinate + 2 H2O + Orthophosphate <=> Iminoaspartate + Glycerone phosphate (R04292, EC 2.5.1.72). Catalysed by quinolinate synthase: nadA (K3162_10990).
3) Quinolinate => Nicotinate D-ribonucleotide. Nicotinate D-ribonucleotide + Diphosphate + CO2 <=> Quinolinate + 5-Phospho-alpha-D-ribose 1-diphosphate (R03348, EC 2.4.2.19). Catalysed by nicotinate-nucleotide pyrophosphorylase (carboxylating): nadC (K3162_08065).
4) Nicotinate D-ribonucleotide => Deamino-NAD+. Reaction R03005.
5) Deamino-NAD+ => NAD+. Reaction R00189 or R00257.

[Reaction sequence 7 (genes listed for only part of it)]
1) Glycine + NAD+ => ADP-5-ethyl-4-methylthiazole-2-carboxylate. Reaction R12026.
2) ADP-5-ethyl-4-methylthiazole-2-carboxylate => 2-(2-Carboxy-4-methylthiazol-5-yl)ethyl phosphate. Reaction R10711.
3) New starting compound: Aminoimidazole ribotide => 4-Amino-2-methyl-5-(phosphooxymethyl)pyrimidine. Aminoimidazole ribotide + S-Adenosyl-L-methionine <=> 4-Amino-2-methyl-5-(phosphooxymethyl)pyrimidine + 5'-Deoxyadenosine + L-Methionine + Formate + CO (R03472, EC 4.1.99.17). Catalysed by phosphomethylpyrimidine synthase: thiC (K3162_10105).
4) 4-Amino-2-methyl-5-(phosphooxymethyl)pyrimidine => 4-Amino-5-hydroxymethyl-2-methylpyrimidine diphosphate. ATP + 4-Amino-2-methyl-5-(phosphooxymethyl)pyrimidine <=> ADP + 4-Amino-5-hydroxymethyl-2-methylpyrimidine diphosphate (R04509, EC 2.7.4.7). Catalysed by hydroxymethylpyrimidine/phosphomethylpyrimidine kinase: thiD (K3162_06145).
5) 4-Amino-5-hydroxymethyl-2-methylpyrimidine diphosphate + 2-(2-Carboxy-4-methylthiazol-5-yl)ethyl phosphate => Thiamin monophosphate. Reaction R10712.
6) Thiamin monophosphate => Thiamin diphosphate. ATP + Thiamin monophosphate <=> ADP + Thiamin diphosphate (R00617, EC 2.7.4.16). Catalysed by thiamine-monophosphate kinase: thiL (K3162_04385).

[Further reactions]
- Uroporphyrinogen III => Precorrin 2. 2 S-Adenosyl-L-methionine + Uroporphyrinogen III <=> 2 S-Adenosyl-L-homocysteine + Precorrin 2 (R03194, EC 2.1.1.107). Catalysed by uroporphyrin-III C-methyltransferase: cobA (K3162_05085).
- Hydrogenobyrinate a,c diamide => Cob(II)yrinate a,c diamide. Hydrogenobyrinate a,c diamide + Cobalt ion + ATP + H2O <=> Cob(II)yrinate a,c diamide + Orthophosphate + ADP + H+ (R05227, EC 6.6.1.2). Catalysed by cobaltochelatase CobS: cobS (K3162_04310); cobaltochelatase CobT: cobT (K3162_12325).
- GTP => 2,5-Diamino-6-(5-phospho-D-ribosylamino)pyrimidin-4(3H)-one. GTP + 4 H2O <=> Formate + 2,5-Diamino-6-(5-phospho-D-ribosylamino)pyrimidin-4(3H)-one + 2 Orthophosphate (R00425, EC 3.5.4.25). Catalysed by GTP cyclohydrolase II: ribA (K3162_07025); 3,4-dihydroxy 2-butanone 4-phosphate synthase / GTP cyclohydrolase II: ribB (K3162_01940).
- 2,5-Diamino-6-(5-phospho-D-ribosylamino)pyrimidin-4(3H)-one => 5-Amino-6-(5'-phosphoribosylamino)uracil. 2,5-Diamino-6-(5-phospho-D-ribosylamino)pyrimidin-4(3H)-one + H2O <=> 5-Amino-6-(5'-phosphoribosylamino)uracil + Ammonia (R03459, EC 3.5.4.26). Catalysed by diaminohydroxyphosphoribosylaminopyrimidine deaminase / 5-amino-6-(5-phosphoribosylamino)uracil reductase: ribD (K3162_11170).
- 5-Amino-6-(5'-phosphoribosylamino)uracil => 5-Amino-6-(5'-phospho-D-ribitylamino)uracil. 5-Amino-6-(5'-phospho-D-ribitylamino)uracil + NADP+ <=> 5-Amino-6-(5'-phosphoribosylamino)uracil + NADPH + H+ (R03458, EC 1.1.1.193). Catalysed by diaminohydroxyphosphoribosylaminopyrimidine deaminase / 5-amino-6-(5-phosphoribosylamino)uracil reductase: ribD.
- D-Ribulose 5-phosphate => L-3,4-Dihydroxybutan-2-one 4-phosphate. D-Ribulose 5-phosphate <=> L-3,4-Dihydroxybutan-2-one 4-phosphate + Formate (R07281, EC 4.1.99.12). Catalysed by 3,4-dihydroxy 2-butanone 4-phosphate synthase / GTP cyclohydrolase II: ribB.
- 5-Amino-6-(1-D-ribitylamino)uracil + L-3,4-Dihydroxybutan-2-one 4-phosphate => 6,7-Dimethyl-8-(D-ribityl)lumazine. 5-Amino-6-(1-D-ribitylamino)uracil + L-3,4-Dihydroxybutan-2-one 4-phosphate <=> 6,7-Dimethyl-8-(D-ribityl)lumazine + 2 H2O + Orthophosphate (R04457, EC 2.5.1.78). Catalysed by 6,7-dimethyl-8-ribityllumazine synthase: ribH (K3162_01945).
- 1-Deoxy-D-xylulose 5-phosphate + Iminoglycine + Thiocarboxy-[sulfur-carrier protein] => 2-[(2R,5Z)-2-Carboxy-4-methylthiazol-5(2H)-ylidene]ethyl phosphate. 1-Deoxy-D-xylulose 5-phosphate + Iminoglycine + Thiocarboxy-[sulfur-carrier protein] <=> 2-[(2R,5Z)-2-Carboxy-4-methylthiazol-5(2H)-ylidene]ethyl phosphate + Sulfur-carrier protein + 2 H2O (R10247, EC 2.8.1.10). Catalysed by thiazole synthase: thiS (K3162_08240).
- 4-Hydroxybenzoate + all-trans-Polyprenyl diphosphate => 4-Hydroxy-3-polyprenylbenzoate. all-trans-Polyprenyl diphosphate + 4-Hydroxybenzoate <=> 4-Hydroxy-3-polyprenylbenzoate + Diphosphate (R05000, EC 2.5.1.39). Catalysed by 4-hydroxybenzoate polyprenyltransferase: ubiA (K3162_04055).
- 2-Polyprenyl-6-hydroxyphenol => 2-Polyprenyl-6-methoxyphenol. 2-Polyprenyl-6-hydroxyphenol + S-Adenosyl-L-methionine <=> 2-Polyprenyl-6-methoxyphenol + S-Adenosyl-L-homocysteine (R08769, EC 2.1.1.222). Catalysed by 2-polyprenyl-6-hydroxyphenyl methylase / 3-demethylubiquinone-9 3-methyltransferase: ubiG (K3162_06795).
- 3-Demethylubiquinol => Ubiquinol. S-Adenosyl-L-methionine + 3-Demethylubiquinol <=> S-Adenosyl-L-homocysteine + Ubiquinol (R12657, EC 2.1.1.64). Catalysed by 2-polyprenyl-6-hydroxyphenyl methylase / 3-demethylubiquinone-9 3-methyltransferase: ubiG.
- Coproporphyrin III => Fe-coproporphyrin III. Fe-coproporphyrin III + 2 H+ <=> Coproporphyrin III + Fe2+ (R11329, EC 4.99.1.9). Catalysed by protoporphyrin/coproporphyrin ferrochelatase: hemH.
- L-Formylkynurenine => L-Kynurenine. L-Formylkynurenine + H2O <=> Formate + L-Kynurenine (R01959, EC 3.5.1.9). Catalysed by arylformamidase: kynB (K3162_09375).
- 3-Hydroxy-L-kynurenine => 3-Hydroxyanthranilate. 3-Hydroxy-L-kynurenine + H2O <=> 3-Hydroxyanthranilate + L-Alanine (R02668, EC 3.7.1.3). Catalysed by kynureninase: kynU (K3162_09380).
- Glycine => 5-Aminolevulinate. Succinyl-CoA + Glycine <=> 5-Aminolevulinate + CoA + CO2 (R00830, EC 2.3.1.37). Catalysed by 5-aminolevulinate synthase: hemA (K3162_12695).
- 6-(Hydroxymethyl)-7,8-dihydropterin => Dihydropteroate. 6-(Hydroxymethyl)-7,8-dihydropterin + 4-Aminobenzoate <=> Dihydropteroate + H2O (R03066, EC 2.5.1.15). Catalysed by dihydropteroate synthase: folP (K3162_04650).
- 6-Hydroxymethyl-7,8-dihydropterin diphosphate => Dihydropteroate. 6-Hydroxymethyl-7,8-dihydropterin diphosphate + 4-Aminobenzoate <=> Diphosphate + Dihydropteroate (R03067, EC 2.5.1.15). Catalysed by dihydropteroate synthase: folP.
- D-Glucose 1-phosphate => UDP-glucose. UTP + D-Glucose 1-phosphate <=> Diphosphate + UDP-glucose (R00289, EC 2.7.7.9). Catalysed by UTP--glucose-1-phosphate uridylyltransferase: galU (K3162_07700).
- 2-Oxo-3-hydroxy-4-phosphobutanoate <=> O-Phospho-4-hydroxy-L-threonine. O-Phospho-4-hydroxy-L-threonine + 2-Oxoglutarate <=> 2-Oxo-3-hydroxy-4-phosphobutanoate + L-Glutamate (R05085, EC 2.6.1.52). Catalysed by phosphoserine aminotransferase: K3162_04965.
- O-Phospho-4-hydroxy-L-threonine => 2-Amino-3-oxo-4-phosphonooxybutyrate. O-Phospho-4-hydroxy-L-threonine + NAD+ <=> 2-Amino-3-oxo-4-phosphonooxybutyrate + NADH + H+ (R05681, EC 1.1.1.262). Catalysed by 4-hydroxythreonine-4-phosphate dehydrogenase: pdxA (K3162_12120).
- 2-Amino-3-oxo-4-phosphonooxybutyrate => 3-Amino-2-oxopropyl phosphate. 2-Amino-3-oxo-4-phosphonooxybutyrate <=> 3-Amino-2-oxopropyl phosphate + CO2 (R07406, EC 1.1.1.262). Catalysed by 4-hydroxythreonine-4-phosphate dehydrogenase: pdxA.
- 3-Methyl-2-oxobutanoic acid => 2-Dehydropantoate. 5,10-Methylenetetrahydrofolate + 3-Methyl-2-oxobutanoic acid + H2O <=> Tetrahydrofolate + 2-Dehydropantoate (R01226, EC 2.1.2.11). Catalysed by 3-methyl-2-oxobutanoate hydroxymethyltransferase: panB (K3162_13155).
- Pantetheine 4'-phosphate => Dephospho-CoA. ATP + Pantetheine 4'-phosphate <=> Diphosphate + Dephospho-CoA (R03035, EC 2.7.7.3). Catalysed by pantetheine-phosphate adenylyltransferase: coaD (K3162_00150).
- L-Glutamine => Carbamoyl phosphate. 2 ATP + L-Glutamine + HCO3- + H2O <=> 2 ADP + Orthophosphate + L-Glutamate + Carbamoyl phosphate (R00575, EC 6.3.5.5). Catalysed by carbamoyl-phosphate synthase large subunit: carB (K3162_02005); carbamoyl-phosphate synthase small subunit: carA (K3162_02015).
- Orotate + 5-Phospho-alpha-D-ribose 1-diphosphate => Orotidine 5'-phosphate. Orotidine 5'-phosphate + Diphosphate <=> Orotate + 5-Phospho-alpha-D-ribose 1-diphosphate (R01870, EC 2.4.2.10). Catalysed by orotate phosphoribosyltransferase: pyrE (K3162_04235).
- Orotidine 5'-phosphate => UMP. Orotidine 5'-phosphate <=> UMP + CO2 (R00965, EC 4.1.1.23). Catalysed by orotidine-5'-phosphate decarboxylase: pyrF (K3162_00210).
- Dethiobiotin => Biotin. Dethiobiotin + Sulfur donor + 2 S-Adenosyl-L-methionine + 2 e- + 2 H+ <=> Biotin + 2 L-Methionine + 2 5'-Deoxyadenosine (R01078, EC 2.8.1.6). Catalysed by biotin synthase: bioB (K3162_03040).
- (R)-Pantoate + beta-Alanine => Pantothenate. ATP + (R)-Pantoate + beta-Alanine <=> AMP + Diphosphate + Pantothenate (R02473, EC 6.3.2.1). Catalysed by pantoate--beta-alanine ligase: panC (K3162_08920).
- Dephospho-CoA => CoA. ATP + Dephospho-CoA <=> ADP + CoA (R00130, EC 2.7.1.24). Catalysed by dephospho-CoA kinase: coaE (K3162_08385).
- GTP => (8S)-3',8-Cyclo-7,8-dihydroguanosine 5'-triphosphate. GTP + S-Adenosyl-L-methionine + Reduced acceptor <=> (8S)-3',8-Cyclo-7,8-dihydroguanosine 5'-triphosphate + 5'-Deoxyadenosine + L-Methionine + Acceptor (R09394, EC 4.1.99.22). Catalysed by GTP 3',8-cyclase: moaA (K3162_06710).
- (8S)-3',8-Cyclo-7,8-dihydroguanosine 5'-triphosphate => Precursor Z. (8S)-3',8-Cyclo-7,8-dihydroguanosine 5'-triphosphate + H2O <=> Precursor Z + Diphosphate (R11372, EC 4.6.1.17). Catalysed by cyclic pyranopterin monophosphate synthase: moaC (K3162_01190).
- Molybdopterin => Adenylated molybdopterin. ATP + Molybdopterin <=> Diphosphate + Adenylated molybdopterin (R09726, EC 2.7.7.75). Catalysed by molybdopterin adenylyltransferase: moaB (K3162_00850).
- 5,10-Methylenetetrahydrofolate <=> 5,10-Methenyltetrahydrofolate. 5,10-Methylenetetrahydrofolate + NADP+ <=> 5,10-Methenyltetrahydrofolate + NADPH (R01220, EC 1.5.1.5). Catalysed by methylenetetrahydrofolate dehydrogenase (NADP+) / methenyltetrahydrofolate cyclohydrolase: folD (K3162_07280).
- 5,10-Methenyltetrahydrofolate <=> 10-Formyltetrahydrofolate. 5,10-Methenyltetrahydrofolate + H2O <=> 10-Formyltetrahydrofolate + H+ (R01655, EC 3.5.4.9). Catalysed by methylenetetrahydrofolate dehydrogenase (NADP+) / methenyltetrahydrofolate cyclohydrolase: folD.
- gamma-L-Glutamyl-L-cysteine => Glutathione. ATP + gamma-L-Glutamyl-L-cysteine + Glycine <=> ADP + Orthophosphate + Glutathione (R00497, EC 6.3.2.3). Catalysed by glutathione synthase: gshB (K3162_01670).
- 7,8-Dihydroneopterin 3'-triphosphate => 7,8-Dihydroneopterin. 7,8-Dihydroneopterin 3'-triphosphate + 3 H2O <=> 7,8-Dihydroneopterin + 3 Orthophosphate (R04620, EC 3.1.3.1). Catalysed by alkaline phosphatase D: K3162_07775.
- Chorismate => 4-Amino-4-deoxychorismate. Chorismate + L-Glutamine <=> 4-Amino-4-deoxychorismate + L-Glutamate (R01716, EC 2.6.1.85). Catalysed by para-aminobenzoate synthetase / 4-amino-4-deoxychorismate lyase: pabB (K3162_07055).
- 4-Amino-4-deoxychorismate => 4-Aminobenzoate. 4-Amino-4-deoxychorismate <=> 4-Aminobenzoate + Pyruvate (R05553, EC 4.1.3.38). Catalysed by para-aminobenzoate synthetase / 4-amino-4-deoxychorismate lyase: pabB.
- GTP => 7,8-Dihydroneopterin 3'-triphosphate. GTP + H2O <=> 7,8-Dihydroneopterin 3'-triphosphate + Formate (R00424, EC 3.5.4.16). Catalysed by GTP cyclohydrolase IA: folE (K3162_02930).
- 4-Amino-5-hydroxymethyl-2-methylpyrimidine => 4-Amino-2-methyl-5-(phosphooxymethyl)pyrimidine. ATP + 4-Amino-5-hydroxymethyl-2-methylpyrimidine <=> ADP + 4-Amino-2-methyl-5-(phosphooxymethyl)pyrimidine (R03471, EC 2.7.1.49). Catalysed by hydroxymethylpyrimidine/phosphomethylpyrimidine kinase: thiD.
- Enzyme N6-(dihydrolipoyl)lysine <=> Enzyme N6-(lipoyl)lysine. Enzyme N6-(dihydrolipoyl)lysine + NAD+ <=> Enzyme N6-(lipoyl)lysine + NADH + H+ (R07618, EC 1.8.1.4). Catalysed by dihydrolipoyl dehydrogenase: lpdA (K3162_01515), lpdA (K3162_02555).
- L-Methionine => S-Adenosyl-L-methionine. Orthophosphate + Diphosphate + S-Adenosyl-L-methionine <=> ATP + L-Methionine + H2O (R00177, EC 2.5.1.6). Catalysed by S-adenosylmethionine synthetase: metK (K3162_09530).

[Other genes on the map]
- folK (K3162_06295): 2-amino-4-hydroxy-6-hydroxymethyldihydropteridine diphosphokinase [K00950; EC 2.7.6.3]

This pathway is Biosynthesis of cofactors - Qipengyuania xiapuensis.
KEGG pathway qxi01240
Class: Pathway map

[Modules complete in this genome]
- Adenine ribonucleotide biosynthesis, IMP => ADP,ATP (M00049)
- Coenzyme A biosynthesis, pantothenate => CoA (M00120)
- Lipoic acid biosynthesis, plants and bacteria, octanoyl-ACP => dihydrolipoyl-E2/H (M00881)
